# Degradation of flavonoids - Salmonella enterica subsp. enterica serovar Typhimurium 14028S
KEGG pathway seo00946
Organism: Salmonella enterica subsp. enterica serovar Typhimurium 14028S (Prokaryotes > Bacteria > Enterobacteria > Salmonella)
Derived from the reference map by orthology, which does not show that the pathway is active here.
Class: Metabolism > Biosynthesis of other secondary metabolites

Flavonoids are polyphenolic compounds with the C6-C3-C6 skeleton structure. Natural flavonoids, including their O-glycoside and C-glycoside forms, are synthesized as plant secondary metabolites and thus ubiquitously found in foods of plant origin. Because of the potential health benefits of dietary flavonoids, there has been much interest in characterizing the involvement of gut microbiome and identifying key metabolites and their interactions. For example, equol metabolized from soy products is known to have estrogenic activity.

Reactions:
  Daidzin => Daidzein. Daidzin + H2O <=> Daidzein + beta-D-Glucose (R13051, EC 3.2.1.21). Catalysed by beta-glucosidase: bglX (STM14_2670).
  Genistin => Genistein. Genistin + H2O <=> Genistein + beta-D-Glucose (R13052, EC 3.2.1.21). Catalysed by beta-glucosidase: bglX.
  Isoquercitrin => Quercetin. Isoquercitrin + H2O <=> Quercetin + beta-D-Glucose (R13065, EC 3.2.1.21). Catalysed by beta-glucosidase: bglX.
  Naringenin 7-O-beta-D-glucoside => Naringenin. Naringenin 7-O-beta-D-glucoside + H2O <=> Naringenin + beta-D-Glucose (R13081, EC 3.2.1.21). Catalysed by beta-glucosidase: bglX.
